Organism: Saccharomyces cerevisiae
Category: Metabolite Pathway / Metabolic

Description:
The biosynthesis of cardiolipin (CL) begins in the endoplasmic reticulum. Glycerone phosphate interacts with an NADPH resulting in the release of NADP and glycerol 3-phosphate. Glycerol 3-phosphate reacts with glycerol-3-phosphate O-acyltransferase resulting in the release of 1-acyl-sn-glycerol 3-phosphate (lysophosphatidic acid or LysoPA). The resulting compound reacts with an acyl-CoA via lysophosphatidate acyltransferase, resulting in the release of a phosphatidic acid (PA or 1,2-diacyl-sn-glycerol 3-phosphate). Phosphatidic acid is transported to the mitochondrial outer membrane. Once in, it gets transported into the mitochondrial inner membrane. The phosphatidic acid reacts with cytidine triphosphate through a phosphatidate cytidyltransferase resulting in the release of a CDP-diacylglycerol (CDP-DG). The resulting compound reacts with a glycerol 3-phosphate through a CDP-diacylglycerol-glycerol-3-phosphate 3-phosphatidyltransferase resulting in the release of cytidine monophosphate and phosphatidylglycerophosphate (PGP). PGP reacts with phosphatidylglycerophosphatase GEP4 resulting in the release of phosphatidylglycerol (PG). PG reacts with a CDP-DG through a cardiolipin synthase resulting in the release of CL and cytidine monophosphate. Cardiolipin remodelling begins with the removal of an acyl chain to form 1-monolysocardiolipin (1-MLCL) via the lipase Cld1p. This is followed by the enzyme Taz1p transferring an acyl chain from a phospholipid (e.g. phosphatidylcholine) to reform cardiolipin.

Proteins:
Glycerol-3-phosphate O-acyltransferase 2 (GPT2, P36148); Glycerol-3-phosphate O-acyltransferase 1 (SCT1, P32784); acyl-CoA:lyso-phospholipid acyltransferase (ALE1, Q08548); Probable 1-acyl-sn-glycerol-3-phosphate acyltransferase (SLC1, P33333); Lipase 4 (TGL4, P36165); Lysophosphatidic acid:oleoyl-CoA acyltransferase 1 (LOA1, Q06508); Lipase 5 (TGL5, Q12043); CDP-diacylglycerol--glycerol-3-phosphate 3-phosphatidyltransferase (PGS1, P25578); Phosphatidate cytidylyltransferase, mitochondrial (TAM41, P53230); Phosphatidylglycerophosphatase GEP4, mitochondrial (GEP4, P38812); Protein UPS1, mitochondrial (UPS1, Q05776); Mitochondrial distribution and morphology protein 34 (MDM34, P53083); Phosphatidate cytidylyltransferase (CDS1, P38221); Mitochondrial distribution and morphology protein 35 (MDM35, O60200); Maintenance of mitochondrial morphology protein 1 (MMM1, P41800); Mitochondrial distribution and morphology protein 10 (MDM10, P18409); Mitochondrial distribution and morphology protein 12 (MDM12, Q92328); Cardiolipin synthase (CMP-forming) (CRD1, Q07560); lipase Cldp1 (CENPK1137D_3078, N1P9W4); transacylase Taz1p (CENPK1137D_1833, N1NWI7)

Metabolites:
(2E)-Hexadecenoyl-CoA; 1-MLCL(0:0/16:0/16:0/16:0); 1-palmitoylglycerol 3-phosphate; 2-MLCL(16:0/16:0/16:0/0:0); CDP-DG(10:0/18:1(9Z)); CDP-DG(18:1(11Z)/26:1(9Z)); CL(10:0/18:1(9Z)/18:1(11Z)/26:1(9Z)); Coenzyme A; Cytidine monophosphate; Cytidine triphosphate; Glycerol 3-phosphate; Glycerone phosphate; Hydrogen Ion; NADP; NADPH; PA(10:0/18:1(9Z)); PG(16:0/16:0); PGP(16:0/16:0); Palmityl-CoA; Phosphate; Pyrophosphate; Water

Reactions:
1. Hydrogen Ion + Glycerone phosphate + NADPH => NADP + Glycerol 3-phosphate
2. (2E)-Hexadecenoyl-CoA + Glycerol 3-phosphate => Coenzyme A + 1-palmitoylglycerol 3-phosphate; catalyst: Glycerol-3-phosphate O-acyltransferase (GPT2, SCT1)
3. Palmityl-CoA + 1-palmitoylglycerol 3-phosphate => Coenzyme A + PA(10:0/18:1(9Z)); catalyst: oleoyl-CoA: lysophosphatidate acyltransferase (LOA1, ALE1, TGL4, SLC1, TGL5)
4. Transport: PA(10:0/18:1(9Z)) [Mitochondrial Outer Membrane] => PA(10:0/18:1(9Z)) [Inner Membrane]; transporter: Ups1/Mdm35p heterodimer (UPS1, MDM35)
5. Transport: PA(10:0/18:1(9Z)) [Endoplasmic Reticulum] => PA(10:0/18:1(9Z)) [Mitochondrial Outer Membrane]; transporter: ERMES COMPLEX (MMM1, MDM12, MDM10, MDM34)
6. Cytidine triphosphate + Hydrogen Ion + PA(10:0/18:1(9Z)) => CDP-DG(10:0/18:1(9Z)) + Pyrophosphate; catalyst: Phosphatidate cytidylyltransferase (CDS1, TAM41); EC 2.7.7.41
7. CDP-DG(10:0/18:1(9Z)) + Glycerol 3-phosphate => Cytidine monophosphate + PGP(16:0/16:0) + Hydrogen Ion; catalyst: CDP-diacylglycerol--glycerol-3-phosphate 3-phosphatidyltransferase (PGS1); EC 2.7.8.5
8. Water + PGP(16:0/16:0) => PG(16:0/16:0) + Phosphate; catalyst: Phosphatidylglycerophosphatase GEP4, mitochondrial (GEP4); EC 3.1.3.27
9. CDP-DG(18:1(11Z)/26:1(9Z)) + PG(16:0/16:0) => Cytidine monophosphate + Hydrogen Ion + CL(10:0/18:1(9Z)/18:1(11Z)/26:1(9Z)); catalyst: Cardiolipin synthase (CMP-forming) (CRD1); EC 2.7.8.41
10. CL(10:0/18:1(9Z)/18:1(11Z)/26:1(9Z)) => CL(10:0/18:1(9Z)/18:1(11Z)/26:1(9Z)) (the change is not specified)
11. CL(10:0/18:1(9Z)/18:1(11Z)/26:1(9Z)) => 1-MLCL(0:0/16:0/16:0/16:0); catalyst: lipase Cldp1 (CENPK1137D_3078)
12. 1-MLCL(0:0/16:0/16:0/16:0) => 2-MLCL(16:0/16:0/16:0/0:0)
13. 2-MLCL(16:0/16:0/16:0/0:0) => 2-MLCL(16:0/16:0/16:0/0:0) (the change is not specified)
14. 2-MLCL(16:0/16:0/16:0/0:0) => CL(10:0/18:1(9Z)/18:1(11Z)/26:1(9Z)); catalyst: transacylase Taz1p (CENPK1137D_1833)

References:
PMID 8196651, PMID 7961476, PMID 15210723, PMID 7476212, PMID 8789261, PMID 9169874, PMID 11544256, PMID 8196765, PMID 24374639, PMID 7608137, PMID 1332308, PMID 8972579, PMID 8203164

Pathway: Cardiolipin Biosynthesis CL(10:0/18:1(9Z)/18:1(11Z)/26:1(9Z)) (SMP0004965, PW005763)